AGORA 1.03 Bradyrhizobium elkanii USDA 76: genome-scale metabolic model of Bradyrhizobium elkanii USDA 76
AGORA reconstructs the metabolism of human gut microbes semi-automatically (Magnusdottir et al. 2017, PMID 27893703).

The model has 1621 reactions, 1375 metabolites and 1731 genes. Metabolites by compartment: cytosol 1223, extracellular space 152.

Subsystems (reactions, genes):
- Transport, extracellular: 174, 295
- Glycerophospholipid metabolism: 165, 24
- Exchange/demand reaction: 160, 118
- Fatty acid synthesis: 144, 143
- Nucleotide interconversion: 63, 103
- Valine, leucine, and isoleucine metabolism: 47, 91
- Vitamin B12 metabolism: 35, 42
- Glycolysis/gluconeogenesis: 35, 66
- Cell wall biosynthesis: 35, 30
- Arginine and proline metabolism: 33, 59
- Lipopolysaccharide biosynthesis: 30, 13
- Folate metabolism: 29, 26
- Pentose phosphate pathway: 26, 38
- Reactions with no subsystem: 25, 44
- Citric acid cycle: 23, 31
- Glyoxylate and dicarboxylate metabolism: 23, 38
- Methionine and cysteine metabolism: 23, 43
- Ubiquinone and other terpenoid-quinone biosynthesis: 22, 18
- NAD metabolism: 22, 21
- Glycine, serine, alanine, and threonine metabolism: 21, 61
- Histidine metabolism: 20, 39
- Tyrosine metabolism: 19, 29
- Peptide metabolism: 18, 3
- Terpenoid backbone biosynthesis: 17, 20
- Butanoate metabolism: 16, 45
- Pyrimidine catabolism: 16, 19
- Pentose and glucuronate interconversions: 15, 17
- Vitamin B6 metabolism: 15, 27
- Pyruvate metabolism: 15, 46
- Fructose and mannose metabolism: 15, 18
- Vitamin B2 metabolism: 15, 14
- Tryptophan metabolism: 14, 25
- Starch and sucrose metabolism: 14, 16
- Phenylalanine metabolism: 14, 27
- Lysine metabolism: 13, 15
- Aminosugar metabolism: 13, 21
- CoA synthesis: 12, 20
- Alanine and aspartate metabolism: 12, 33
- Pyrimidine synthesis: 12, 16
- Propanoate metabolism: 11, 65
- Purine synthesis: 11, 13
- Glutamate metabolism: 11, 15
- Benzoate degradation: 10, 16
- Fatty acid oxidation: 10, 26
- Thiamine metabolism: 10, 8
- Biotin metabolism: 10, 20
- Glutathione metabolism: 9, 18
- Galactose metabolism: 9, 17
- Purine catabolism: 8, 17
- Urea cycle: 8, 15
- Heme synthesis: 8, 9
- Sulfur metabolism: 7, 25
- Nitrogen metabolism: 7, 9
- Ascorbate and aldarate metabolism: 6, 9
- beta-Alanine metabolism: 6, 17
- Oxidative phosphorylation: 5, 34
- Cholesterol metabolism: 5, 8
- Unassigned: 5, 11
- Nucleotide salvage pathway: 4, 2
- Naphthalene degradation: 4, 4
- Inositol phosphate metabolism: 4, 4
- Aminobenzoate degradation: 3, 4
- Methane metabolism: 3, 2
- Miscellaneous: 3, 5
- Others: 3, 5
- ROS detoxification: 3, 5
- Polycyclic aromatic hydrocarbon degradation: 2, 3
- Nucleotide sugar metabolism: 2, 4
- Tetrahydrobiopterin metabolism: 2, 3
- Squalene and cholesterol synthesis: 2, 3
- Bile acid synthesis: 2, 14
- tRNA Charging: 1, 1
- Biosynthesis of siderophore group nonribosomal peptides: 1, 5
- Taurine and hypotaurine metabolism: 1, 1
- Carbon fixation in photosynthetic organisms: 1, 2
- Vitamin A metabolism: 1, 13
- Selenoamino acid metabolism: 1, 5
- Plant polysaccharide degradation: 1, 1
- CoA catabolism: 1, 1

Biomass reaction biomass460: 0.0030965 10-Formyltetrahydrofolate + 0.0030965 2-Demethylmenaquinone 8 + 0.0030965 5-Methyltetrahydrofolate + 0.0030965 acyl carrier protein + 0.025011 Peptidoglycan polymer (n subunits) + 0.0030965 Adenosylcobalamin + 0.42793 L-alanine + 0.0030965 S-Adenosyl-L-methionine + 0.2467 L-argininium(1+) + 0.20083 L-asparagine + 0.20083 L-aspartate(1-) + 40.1102 ATP + 0.0030965 calcium(2+) + 0.0030965 Chloride + 0.010648 cardiolipin (tetraoctadecanoyl, n-C18:0) + 0.010648 cardiolipin (14-methyl-hexadecanoyl, anteiso-C17) + 0.010648 cardiolipin (15-methyl-hexadecanoyl, iso-C17) + 0.0030965 Coenzyme A + 0.0030965 Co2+ + 0.025011 core oligosaccharide lipid A + 0.084104 CTP + 0.0030965 Cu2+ + 0.076146 L-cysteine + 0.011625 dATP + 0.020412 dCTP + 0.020412 dGTP + DNA replication + 0.011625 dTTP + 0.0030965 Flavin adenine dinucleotide oxidized + 0.0030965 Fe2+ + 0.0030965 Fe3+ + 0.21909 L-glutamine + 0.21909 L-glutamate(1-) + 0.50987 Glycine + 0.0030965 Reduced glutathione + 0.13541 GTP + 35.5403 Water + 0.079264 L-histidine + 0.2418 L-isoleucine + 0.0030965 potassium + 0.37539 L-leucine + 0.28544 L-lysinium(1+) + 0.1278 L-methionine + 0.0030965 magnesium + 0.0030965 Mn2+ + 0.0030965 Menaquinone 8 + 0.0030965 Nicotinamide adenine dinucleotide + 0.0030965 Nicotinamide adenine dinucleotide phosphate + 0.010648 phosphatidylethanolamine (dioctadecanoyl, n-C18:0) + 0.010648 Phosphatidylethanolamine (14-methyl-hexadecanoyl, anteiso-C17) + 0.010648 Phosphatidylethanolamine (15-methyl-hexadecanoyl, iso-C17) + 0.010648 Phosphatidylglycerol (dioctadecanoyl, n-C18:0) + 0.010648 Phosphatidylglycerol (14-methyl-hexadecanoyl, anteiso-C17) + 0.010648 Phosphatidylglycerol (15-methyl-hexadecanoyl, iso-C17) + 0.15452 L-phenylalanine + 0.0030965 Protoheme + 0.18435 L-proline + Protein biosynthesis + 0.0030965 Putrescine + 0.0030965 Pyridoxal 5-phosphate + 0.0030965 Ubiquinone-8 + 0.0030965 Riboflavin + RNA transcription + 0.17946 L-serine + 0.0030965 Siroheme + 0.0030965 sulfate + 0.0030965 Spermidine + 0.0030965 5,6,7,8-Tetrahydrofolate + 0.0030965 Thiamine diphosphate + 0.21107 L-threonine + 0.047202 L-tryptophan + 0.12068 L-tyrosine + 0.025011 Undecaprenyl diphosphate + 0.090832 UTP + 0.35223 L-valine + 0.0030965 Zinc => 0.025011 Peptidoglycan polymer (n-1 subunits) + 40 ADP + 0.0030965 apoprotein + Produced biomass + 0.0030965 Cobinamide + 0.0030965 5,6-Dimethylbenzimidazole + 40 proton + 39.9969 hydrogenphosphate + 0.48459 Diphosphate